Cardiolipin Biosynthesis CL(18:2(9Z,12Z)/22:6(4Z,7Z,10Z,13Z,16Z,19Z)/16:1(9Z)/22:6(4Z,7Z,10Z,13Z,16Z,19Z)) (PW257533)

Organism: Homo sapiens
Category: Metabolic

Description
Cardiolipin (CL) is an important component of the inner mitochondrial membrane where it constitutes about 20% of the total lipid composition. It is essential for the optimal function of numerous enzymes that are involved in mitochondrial energy metabolism (Wikipedia). Cardiolipin biosynthesis occurs mainly in the mitochondria, but there also exists an alternative synthesis route for CDP-diacylglycerol that takes place in the endoplasmic reticulum. This second route may supplement this pathway. All membrane-localized enzymes are coloured dark green in the image. First, dihydroxyacetone phosphate (or glycerone phosphate) from glycolysis is used by the cytosolic enzyme glycerol-3-phosphate dehydrogenase [NAD(+)] to synthesize sn-glycerol 3-phosphate. Second, the mitochondrial outer membrane enzyme glycerol-3-phosphate acyltransferase esterifies an acyl-group to the sn-1 position of sn-glycerol 3-phosphate to form 1-acyl-sn-glycerol 3-phosphate (lysophosphatidic acid or LPA). Third, the enzyme 1-acyl-sn-glycerol-3-phosphate acyltransferase converts LPA into phosphatidic acid (PA or 1,2-diacyl-sn-glycerol 3-phosphate) by esterifying an acyl-group to the sn-2 position of the glycerol backbone. PA is then transferred to the inner mitochondrial membrane to continue cardiolipin synthesis. Fourth, magnesium-dependent phosphatidate cytidylyltransferase catalyzes the conversion of PA into CDP-diacylglycerol. Fifth, CDP-diacylglycerol--glycerol-3-phosphate 3-phosphatidyltransferase synthesizes phosphatidylglycerophosphate (PGP). Sixth, phosphatidylglycerophosphatase and protein-tyrosine phosphatase dephosphorylates PGP to form phosphatidylglycerol (PG). Last, cardiolipin synthase catalyzes the synthesis of cardiolipin by transferring a phosphatidyl group from a second CDP-diacylglycerol to PG. It requires a divalent metal cation cofactor.

Reactions among these elements
1. Dihydroxyacetone phosphate + NADH => Glycerol 3-phosphate + NAD; catalysed by Glycerol-3-phosphate dehydrogenase [NAD(+)], cytoplasmic (GPD1)
2. Linoleoyl-CoA + Glycerol 3-phosphate => Coenzyme A + LysoPA(18:2(9Z,12Z)/0:0); catalysed by Glycerol-3-phosphate acyltransferase (GPAM), glycerol-3-phosphate acyltransferase
3. LysoPA(18:2(9Z,12Z)/0:0) + Docosahexaenoyl-CoA => PA(18:2(9Z,12Z)/22:6(4Z,7Z,10Z,13Z,16Z,19Z)) + Coenzyme A; catalysed by 1-Acyl-sn-glycerol-3-phosphate acyltransferase epsilon (AGPAT5)
4. Cytidine triphosphate + PA(18:2(9Z,12Z)/22:6(4Z,7Z,10Z,13Z,16Z,19Z)) => Pyrophosphate + CDP-DG(18:2(9Z,12Z)/22:6(4Z,7Z,10Z,13Z,16Z,19Z)); catalysed by Phosphatidate cytidylyltransferase 2 (CDS2)
5. CDP-DG(18:2(9Z,12Z)/22:6(4Z,7Z,10Z,13Z,16Z,19Z)) + Glycerol 3-phosphate => PGP(18:2(9Z,12Z)/22:6(4Z,7Z,10Z,13Z,16Z,19Z)) + Cytidine monophosphate; catalysed by CDP-diacylglycerol--glycerol-3-phosphate 3-phosphatidyltransferase, mitochondrial (PGS1)

Proteins
Glycerol-3-phosphate dehydrogenase [NAD(+)], cytoplasmic (GPD1, P21695); 1-Acyl-sn-glycerol-3-phosphate acyltransferase epsilon (AGPAT5, Q9NUQ2); Phosphatidate cytidylyltransferase 2 (CDS2, O95674); CDP-diacylglycerol--glycerol-3-phosphate 3-phosphatidyltransferase, mitochondrial (PGS1, Q32NB8); Phosphatidylglycerophosphatase and protein-tyrosine phosphatase 1 (PTPMT1, Q8WUK0); Cardiolipin synthase (CRLS1, Q9UJA2); Glycerol-3-phosphate acyltransferase

Genes in the diagram
GPAM

Metabolites
CDP-DG(16:1(9Z)/22:6(4Z,7Z,10Z,13Z,16Z,19Z)); CDP-DG(18:2(9Z,12Z)/22:6(4Z,7Z,10Z,13Z,16Z,19Z)); Coenzyme A; Cytidine monophosphate; Cytidine triphosphate; Dihydroxyacetone phosphate; Docosahexaenoyl-CoA; Glycerol 3-phosphate; Hydrogen Ion; Linoleoyl-CoA; LysoPA(18:2(9Z,12Z)/0:0); NAD; NADH; PA(18:2(9Z,12Z)/22:6(4Z,7Z,10Z,13Z,16Z,19Z)); PG(16:0/16:0); PGP(18:2(9Z,12Z)/22:6(4Z,7Z,10Z,13Z,16Z,19Z)); Phosphate; Pyrophosphate; Water

References
PMID 16678169, PMID 21173190, PMID 22409430, PMID 18238778